Ubiquinone and other terpenoid-quinone biosynthesis in Lactobacillus bombicola
Subsystem of Lactobacillus bombicola strain R-53102 (Tjmoutinho/Lactobacillus), a genome-scale metabolic model of Lactobacillus bombicola. It holds 7 reactions and 2 genes.
The model file names no subsystems; reactions are grouped by the subsystem or pathway that their identifiers have in BiGG, VMH, KEGG or MetaCyc, so a group may be only a fragment of its pathway.

1. L-Tyrosine:2-oxoglutarate aminotransferase (rxn00527_c), EC 2.6.1.1, 2.6.1.5, 2.6.1.57
   2-Oxoglutarate + L-Tyrosine ⇌ L-Glutamate + p-hydroxyphenylpyruvate  (cytosol)
   Genes: 1505723_._3_._peg_._349 or 1505723_._3_._peg_._983

2. all-trans-octaprenyl-diphosphate:4-hydroxybenzoate 3-octaprenyltransferase (rxn03893_c), EC 2.5.1.-, 2.5.1.39
   4-Hydroxybenzoate + Farnesylfarnesylgeraniol → PPi + H+ + 3-Octaprenyl-4-hydroxybenzoate  (cytosol)

3. 3-octaprenyl-4-hydroxybenzoate carboxy-lyase (rxn03393_c), EC 4.1.1.-
   H+ + 3-Octaprenyl-4-hydroxybenzoate → CO2 + 2-Octaprenylphenol  (cytosol)

4. rxn03397_c, EC 2.1.1.201
   S-Adenosyl-L-methionine + 2-Octaprenyl-6-methoxy-1,4-benzoquinone → S-Adenosyl-homocysteine + H+ + 2-Octaprenyl-3-methyl-6-methoxy-1,4-benzoquinone  (cytosol)

5. 2-Octaprenyl-3-methyl-6-methoxy-1,4-benzoquinone ,NADPH2:oxygen oxidoreductase (rxn04139_c), EC 1.14.13.-
   NADPH + O2 + H+ + 2-Octaprenyl-3-methyl-6-methoxy-1,4-benzoquinone → H2O + NADP + 2-Octaprenyl-3-methyl-5-hydroxy-6-methoxy-1,4-benzoquinone  (cytosol)

6. 3-demethylubiquinone-9 3-o-methyltransferase (rxn11946_c), EC 2.1.1.64
   S-Adenosyl-L-methionine + 2-Octaprenyl-3-methyl-5-hydroxy-6-methoxy-1,4-benzoquinone → S-Adenosyl-homocysteine + H+ + Ubiquinone-8  (cytosol)

7. S-adenosyl-L-methionine:3-(all-trans-octaprenyl)benzene-1,2-diol 2-O-methyltransferase (rxn03395_c), EC 2.1.1.222
   S-Adenosyl-L-methionine + 2-Octaprenyl-6-hydroxyphenol → S-Adenosyl-homocysteine + H+ + 2-Octaprenyl-6-methoxyphenol  (cytosol)